Porphyrin metabolism - Halomonas sp. XH26
KEGG pathway haxh00860
Organism: Halomonas sp. XH26 (Prokaryotes > Bacteria > other Gammaproteobacteria > Halomonas)
Derived from the reference map by orthology, which does not show that the pathway is active here.
Only part of this genome's gene assignments is listed here.
Class: Metabolism > Metabolism of cofactors and vitamins

Porphyrins are a group of chemical compounds with the backbone ring structure consisting of four linked pyrrole units. Metal complexes of porphyrins, as well as those of corrinoids with the one-carbon shorter ring structure, play important biological roles. They include iron-containing heme, magnesium-containing chlorophyll, nickel-containing coenzyme F430 and cobalt-containing cobamide (such as vitamin B12 coenzyme) as shown in this map.

## Cobalamin biosynthesis, cobyrinate a,c-diamide => cobalamin (module M00122, complete in this genome)
Step 1: Cob(II)yrinate a,c diamide => Adenosyl cobyrinate a,c diamide. 2 ATP + 2 Cob(II)yrinate a,c diamide + [Reduced NADPH---hemoprotein reductase] <=> 2 Triphosphate + 2 Adenosyl cobyrinate a,c diamide + [Oxidized NADPH---hemoprotein reductase] (R12184, EC 2.5.1.17). Catalysed by cob(I)alamin adenosyltransferase: cobO (J4377_06955), cobO (J4377_11100).
Step 2: Adenosyl cobyrinate a,c diamide => Adenosyl cobyrinate hexaamide. Reaction R05225.
Step 3: Adenosyl cobyrinate hexaamide => Adenosyl cobinamide. ATP + Adenosyl cobyrinate hexaamide + (R)-1-Aminopropan-2-ol <=> ADP + Orthophosphate + Adenosyl cobinamide (R07302, EC 6.3.1.10). Catalysed by adenosylcobinamide-phosphate synthase: cobD (J4377_06870).
Step 4: Adenosyl cobinamide => Adenosyl cobinamide phosphate. Adenosyl cobinamide + ATP <=> Adenosyl cobinamide phosphate + ADP (R05221, EC 2.7.1.156). Catalysed by adenosylcobinamide kinase / adenosylcobinamide-phosphate guanylyltransferase: J4377_06895. Alternatively: Adenosyl cobinamide + GTP <=> Adenosyl cobinamide phosphate + GDP (R06558, EC 2.7.1.156). Catalysed by adenosylcobinamide kinase / adenosylcobinamide-phosphate guanylyltransferase: J4377_06895.
  Alternative to steps 3-4: Adenosyl cobyrinate hexaamide => Adenosyl cobinamide phosphate. Adenosyl cobyrinate hexaamide + D-1-Aminopropan-2-ol O-phosphate + ATP <=> Adenosyl cobinamide phosphate + ADP + Orthophosphate (R06529, EC 6.3.1.10). Catalysed by adenosylcobinamide-phosphate synthase: cobD.
Step 5: Adenosyl cobinamide phosphate => Adenosine-GDP-cobinamide. Adenosyl cobinamide phosphate + GTP <=> Adenosine-GDP-cobinamide + Diphosphate (R05222, EC 2.7.7.62). Catalysed by adenosylcobinamide kinase / adenosylcobinamide-phosphate guanylyltransferase: J4377_06895.
Step 6: New starting compound: Dimethylbenzimidazole => N1-(5-Phospho-alpha-D-ribosyl)-5,6-dimethylbenzimidazole. Nicotinate D-ribonucleotide + Dimethylbenzimidazole <=> Nicotinate + N1-(5-Phospho-alpha-D-ribosyl)-5,6-dimethylbenzimidazole + H+ (R04148, EC 2.4.2.21). Catalysed by nicotinate-nucleotide--dimethylbenzimidazole phosphoribosyltransferase: cobT (J4377_06865).
Step 7: N1-(5-Phospho-alpha-D-ribosyl)-5,6-dimethylbenzimidazole => alpha-Ribazole. N1-(5-Phospho-alpha-D-ribosyl)-5,6-dimethylbenzimidazole + H2O <=> alpha-Ribazole + Orthophosphate (R04594, EC 3.1.3.73). Catalysed by alpha-ribazole phosphatase: J4377_06890.
Step 8: Adenosine-GDP-cobinamide + alpha-Ribazole => Cobamide coenzyme. Cobamide coenzyme + GMP <=> Adenosine-GDP-cobinamide + alpha-Ribazole (R05223, EC 2.7.8.26). Catalysed by adenosylcobinamide-GDP ribazoletransferase: cobS (J4377_06885).

## Cobalamin biosynthesis, aerobic, uroporphyrinogen III => precorrin 2 => cobyrinate a,c-diamide (module M00925, partly present)
Step 1: Uroporphyrinogen III => Precorrin 2. 2 S-Adenosyl-L-methionine + Uroporphyrinogen III <=> 2 S-Adenosyl-L-homocysteine + Precorrin 2 (R03194, EC 2.1.1.107). Catalysed by uroporphyrin-III C-methyltransferase: cobA (J4377_04310), cobA (J4377_07880).
Step 2: Precorrin 2 => Precorrin 3A. S-Adenosyl-L-methionine + Precorrin 2 <=> S-Adenosyl-L-homocysteine + Precorrin 3A + H+ (R03948, EC 2.1.1.130). Catalysed by precorrin-2/cobalt-factor-2 C20-methyltransferase: cobI (J4377_06985).
Step 3: Precorrin 3A => Precorrin 3B. Reaction R05217.
Step 4: Precorrin 3B => Precorrin 4. S-Adenosyl-L-methionine + Precorrin 3B <=> S-Adenosyl-L-homocysteine + Precorrin 4 (R05180, EC 2.1.1.131). Catalysed by precorrin-3B C17-methyltransferase / cobalt-factor III methyltransferase: cobJ (J4377_06990).
Step 5: Precorrin 4 => Precorrin 5. S-Adenosyl-L-methionine + Precorrin 4 <=> S-Adenosyl-L-homocysteine + Precorrin 5 (R05181, EC 2.1.1.133). Catalysed by precorrin-4/cobalt-precorrin-4 C11-methyltransferase: cobM (J4377_07010).
Step 6: Precorrin 5 => Precorrin 6X. Reaction R05219.
Step 7: Precorrin 6X => Precorrin 6Y. Reaction R05150.
Step 8: Precorrin 6Y => Precorrin 8X. 2 S-Adenosyl-L-methionine + Precorrin 6Y <=> 2 S-Adenosyl-L-homocysteine + Precorrin 8X + CO2 (R05149, EC 2.1.1.132). Catalysed by precorrin-6B C5,15-methyltransferase / cobalt-precorrin-6B C5,C15-methyltransferase: cbiE (J4377_07000).
Step 9: Precorrin 8X => Hydrogenobyrinate. Reaction R05177.
Step 10: Hydrogenobyrinate => Hydrogenobyrinate a,c diamide. Hydrogenobyrinate + 2 L-Glutamine + 2 ATP + 2 H2O <=> Hydrogenobyrinate a,c diamide + 2 Orthophosphate + 2 L-Glutamate + 2 ADP (R05224, EC 6.3.5.9). Catalysed by cobyrinic acid a,c-diamide synthase: J4377_06960.
Step 11: Hydrogenobyrinate a,c diamide => Cob(II)yrinate a,c diamide. Hydrogenobyrinate a,c diamide + Cobalt ion + ATP + H2O <=> Cob(II)yrinate a,c diamide + Orthophosphate + ADP + H+ (R05227, EC 6.6.1.2). Catalysed by cobaltochelatase CobN: cobN (J4377_06970).

## Heme biosynthesis, animals and fungi, glycine => heme (module M00868, partly present)
Step 1: Glycine => 5-Aminolevulinate. Reaction R00830.
Step 2: 5-Aminolevulinate => Porphobilinogen. 2 5-Aminolevulinate <=> Porphobilinogen + 2 H2O (R00036, EC 4.2.1.24). Catalysed by porphobilinogen synthase: hemB (J4377_14910).
Step 3: Porphobilinogen => Hydroxymethylbilane. 4 Porphobilinogen + H2O <=> Hydroxymethylbilane + 4 Ammonia (R00084, EC 2.5.1.61). Catalysed by hydroxymethylbilane synthase: hemC (J4377_18200).
Step 4: Hydroxymethylbilane => Uroporphyrinogen III. Reaction R03165.
Step 5: Uroporphyrinogen III => Coproporphyrinogen III. Uroporphyrinogen III <=> Coproporphyrinogen III + 4 CO2 (R03197, EC 4.1.1.37). Catalysed by uroporphyrinogen decarboxylase: hemE (J4377_17775).
Step 6: Coproporphyrinogen III => Protoporphyrinogen IX. Coproporphyrinogen III + Oxygen <=> Protoporphyrinogen IX + 2 CO2 + 2 H2O (R03220, EC 1.3.3.3). Catalysed by coproporphyrinogen III oxidase: hemF (J4377_03215).
Step 7: Protoporphyrinogen IX => Protoporphyrin. Reaction R03222.
Step 8: Protoporphyrin => Heme. Reaction R00310.

## Further reactions
  Cobalt-sirohydrochlorin => Cobalt-factor III. Cobalt-sirohydrochlorin + S-Adenosyl-L-methionine <=> Cobalt-factor III + S-Adenosyl-L-homocysteine (R05808, EC 2.1.1.151). Catalysed by precorrin-2/cobalt-factor-2 C20-methyltransferase: cobI.
  Cobalt-factor III => Cobalt-precorrin 4. S-Adenosyl-L-methionine + Cobalt-factor III + Reduced acceptor <=> S-Adenosyl-L-homocysteine + Cobalt-precorrin 4 + Acceptor (R11580, EC 2.1.1.272). Catalysed by precorrin-3B C17-methyltransferase / cobalt-factor III methyltransferase: cobJ.
  Cobalt-precorrin 4 => Cobalt-precorrin 5A. Cobalt-precorrin 4 + S-Adenosyl-L-methionine <=> Cobalt-precorrin 5A + S-Adenosyl-L-homocysteine (R05810, EC 2.1.1.271). Catalysed by precorrin-4/cobalt-precorrin-4 C11-methyltransferase: cobM.
  Cobalt-precorrin 5A => Cobalt-precorrin 5B. Cobalt-precorrin 5A + H2O <=> Cobalt-precorrin 5B + Acetaldehyde (R07772, EC 3.7.1.12). Catalysed by cobalt-precorrin 5A hydrolase: J4377_07005.
  Cobalt-dihydro-precorrin 6 => Cobalt-precorrin 7. Cobalt-dihydro-precorrin 6 + S-Adenosyl-L-methionine <=> Cobalt-precorrin 7 + S-Adenosyl-L-homocysteine + CO2 (R07774, EC 2.1.1.196). Catalysed by precorrin-6B C5,15-methyltransferase / cobalt-precorrin-6B C5,C15-methyltransferase: cbiE.
  Cobalt-precorrin 7 => Cobalt-precorrin 8. Cobalt-precorrin 7 + S-Adenosyl-L-methionine <=> Cobalt-precorrin 8 + S-Adenosyl-L-homocysteine (R07775, EC 2.1.1.289). Catalysed by precorrin-6B C5,15-methyltransferase / cobalt-precorrin-6B C5,C15-methyltransferase: cbiE.
  Cobyrinate => Cob(II)yrinate a,c diamide. Cobyrinate + 2 L-Glutamine + 2 ATP + 2 H2O <=> Cob(II)yrinate a,c diamide + 2 L-Glutamate + 2 ADP + 2 Orthophosphate (R05815, EC 6.3.5.11). Catalysed by cobyrinic acid a,c-diamide synthase: J4377_06960.
  Coproporphyrinogen III => Protoporphyrinogen IX. Coproporphyrinogen III + 2 S-Adenosyl-L-methionine <=> Protoporphyrinogen IX + 2 CO2 + 2 L-Methionine + 2 5'-Deoxyadenosine (R06895, EC 1.3.98.3). Catalysed by oxygen-independent coproporphyrinogen III oxidase: hemN (J4377_14595).
  Cob(I)yrinate a,c diamide => Adenosyl cobyrinate a,c diamide. Cob(I)yrinate a,c diamide + ATP <=> Adenosyl cobyrinate a,c diamide + Triphosphate (R05220, EC 2.5.1.17). Catalysed by cob(I)alamin adenosyltransferase: cobO.
  Uroporphyrinogen I => Coproporphyrinogen I. Uroporphyrinogen I <=> Coproporphyrinogen I + 4 CO2 (R04972, EC 4.1.1.37). Catalysed by uroporphyrinogen decarboxylase: hemE.
  Fe2+ => Fe3+. Oxygen + 4 Fe2+ + 4 H+ <=> 4 Fe3+ + 2 H2O (R00078, EC 1.16.3.1). Catalysed by bacterioferritin: bfr (J4377_03000).
  Heme => Heme O. Heme + H2O + trans,trans-Farnesyl diphosphate <=> Heme O + Diphosphate (R07411, EC 2.5.1.141). Catalysed by heme o synthase: cyoE (J4377_04600).
  Cob(I)alamin => Cobamide coenzyme. ATP + Cob(I)alamin <=> Triphosphate + Cobamide coenzyme (R01492, EC 2.5.1.17). Catalysed by cob(I)alamin adenosyltransferase: cobO.
  Cobinamide => Adenosyl cobinamide. ATP + Cobinamide <=> Triphosphate + Adenosyl cobinamide (R07268, EC 2.5.1.17). Catalysed by cob(I)alamin adenosyltransferase: cobO.

## Modules complete in this genome
  Cobalamin biosynthesis, cobyrinate a,c-diamide => cobalamin (M00122)
